One subsystem of iJO1366_ENGINEERED (hscotthinton/COBRApy-based_Metabolic_Modeling_Course), a genome-scale metabolic model of Escherichia coli str. K-12 substr. MG1655: 4 reactions and 4 genes.

- H+ + 2 Glyoxylate → 2-Hydroxy-3-oxopropanoate + CO2 in the cytoplasm. glyoxalate carboligase (EC 4.1.1.47), encoded by gcl.
- (R)-Glycerate + ATP → ADP + H+ + 3-Phospho-D-glycerate in the cytoplasm. glycerate kinase (EC 2.7.1.31), encoded by glxK.
- NADH + Glyoxylate + H+ → NAD+ + Glycolate in the cytoplasm. Glycolate dehydrogenase (NAD) (EC 1.1.1.26, 1.1.1.29, 1.1.1.79), encoded by ghrB or ghrA.
- NADPH + H+ + Glyoxylate → NADP+ + Glycolate in the cytoplasm. Glycolate dehydrogenase (NADP) (EC 1.1.1.79), encoded by ghrA or ghrB.

Subsystem: Glyoxylate Metabolism